Pathway: Nitrotoluene degradation - Pseudomonas protegens CHA0
KEGG pathway pprc00633
Organism: Pseudomonas protegens CHA0 (Prokaryotes > Bacteria > other Gammaproteobacteria > Pseudomonas)
Derived from the reference map by orthology, which does not show that the pathway is active here.
Class: Metabolism > Xenobiotics biodegradation and metabolism

[Reactions]
* Trinitrotoluene => 4-Hydroxylamino-2,6-dinitrotoluene. Trinitrotoluene + 2 NADPH + 2 H+ <=> 4-Hydroxylamino-2,6-dinitrotoluene + 2 NADP+ + H2O (R08014, EC 1.-.-.-). Catalysed by N-ethylmaleimide reductase: nemA2 (PFLCHA0_c28630).
* Trinitrotoluene => 4-Hydroxylamino-2,6-dinitrotoluene. Trinitrotoluene + 2 NADH + 2 H+ <=> 4-Hydroxylamino-2,6-dinitrotoluene + 2 NAD+ + H2O (R08017, EC 1.-.-.-). Catalysed by N-ethylmaleimide reductase: nemA2.
* Trinitrotoluene => 2-Hydroxylamino-4,6-dinitrotoluene. Trinitrotoluene + 2 NADH + 2 H+ <=> 2-Hydroxylamino-4,6-dinitrotoluene + 2 NAD+ + H2O (R08042, EC 1.-.-.-). Catalysed by N-ethylmaleimide reductase: nemA2.
